Organism: Rattus norvegicus
Category: Metabolite Pathway / Metabolic
Propagated by homology from SMP0023661

Description:
A triglyceride (TG, triacylglycerol, TAG, or triacylglyceride) is an ester derived from glycerol and three fatty acids. Triglycerides are the main constituents of body fat in humans and other animals, as well as vegetable fat. They are also present in the blood to enable the bidirectional transference of adipose fat and blood glucose from the liver, and are a major component of human skin oils. (Wikipedia) De novo biosynthesis of triglycerides is also known as the phosphatidic acid pathway, and it is mainly associated with the liver and adipose tissue. All membrane-localized enzymes are coloured dark green in the image. First, dihydroxyacetone phosphate (or glycerone phosphate) from glycolysis is used by the cytosolic enzyme glycerol-3-phosphate dehydrogenase [NAD(+)] to synthesize sn-glycerol 3-phosphate. Second, the mitochondrial outer membrane enzyme glycerol-3-phosphate acyltransferase esterifies an acyl-group to the sn-1 position of sn-glycerol 3-phosphate to form 1-acyl-sn-glycerol 3-phosphate (lysophosphatidic acid or LPA). The next three steps are localized to the endoplasmic reticulum membrane. The enzyme 1-acyl-sn-glycerol-3-phosphate acyltransferase converts LPA into phosphatidic acid (1,2-diacyl-sn-glycerol 3-phosphate) by esterifying an acyl-group to the sn-2 position of the glycerol backbone. Next, magnesium-dependent phosphatidate phosphatase catalyzes the conversion of phosphatidic acid into diacylglycerol. Last, the enzyme diacylglycerol O-acyltransferase synthesizes triacylglycerol from diacylglycerol and a fatty acyl-CoA.

Reactions among these elements:
1. Dihydroxyacetone phosphate + NADH => Glycerol 3-phosphate + NAD; catalysed by Glycerol-3-phosphate dehydrogenase [NAD(+)], cytoplasmic
2. Erucoyl-CoA + Glycerol 3-phosphate => Coenzyme A + LysoPA(22:1(13Z)/0:0); catalysed by Glycerol-3-phosphate acyltransferase (Gpat2)
3. LysoPA(22:1(13Z)/0:0) + Docosadienoyl-CoA => Coenzyme A + PA(22:1(13Z)/22:2(13Z,16Z)); catalysed by 1-Acyl-sn-glycerol-3-phosphate acyltransferase
4. PA(22:1(13Z)/22:2(13Z,16Z)) + Water => DG(22:1(13Z)/22:2(13Z,16Z)/0:0) + Phosphate; catalysed by Phosphatidate phosphatase
5. DG(22:1(13Z)/22:2(13Z,16Z)/0:0) + Eicosatetraenoyl-CoA => TG(22:1(13Z)/22:2(13Z,16Z)/20:4(8Z,11Z,14Z,17Z)) + Coenzyme A; catalysed by Diacylglycerol O-acyltransferase

Proteins:
Glycerol-3-phosphate dehydrogenase [NAD(+)], cytoplasmic (Gpd1, Q5I0F4)

Metabolites:
Coenzyme A; DG(22:1(13Z)/22:2(13Z,16Z)/0:0); Dihydroxyacetone phosphate; Docosadienoyl-CoA; Eicosatetraenoyl-CoA; Erucoyl-CoA; Glycerol 3-phosphate; Hydrogen Ion; LysoPA(22:1(13Z)/0:0); NAD; NADH; PA(22:1(13Z)/22:2(13Z,16Z)); Phosphate; TG(22:1(13Z)/22:2(13Z,16Z)/20:4(8Z,11Z,14Z,17Z)); Water

References:
PMID 15057822, PMID 22673903

Pathway: De Novo Triacylglycerol Biosynthesis TG(22:1(13Z)/22:2(13Z,16Z)/20:4(8Z,11Z,14Z,17Z)) (SMP0172472)